AGORA2 Acinetobacter baumannii WC A 694: Tyrosine metabolism
Organism: Acinetobacter baumannii WC A 694
9 reactions and 15 genes.

- 5-Carboxymethyl-2-hydroxymuconate ⇌ 5-Carboxy-2-oxohept-3-enedioate in the cytosol. 5 carboxymethyl 2 hydroxymuconate delta isomerase (EC 5.3.3.10), encoded by ACINWCA694_RS13540.
- L-Arogenate + NAD+ ⇌ CO2 + NADH + L-tyrosine in the cytosol. Arogenate dehydrogenase (NAD+) (EC 1.3.1.43), encoded by 903925.3.1947_23_6.peg.
- 2-Oxoglutarate + L-tyrosine ⇌ 3-(4-hydroxyphenyl)pyruvate + L-glutamate in the cytosol. Tyrosine Transaminase (EC 2.6.1.1, 2.6.1.5, 2.6.1.57, 2.6.1.9), encoded by 903925.3.1506_21.peg or 903925.3.1572_21.peg or 903925.3.1687_21.peg or 903925.3.1967_21.peg or 903925.3.2091_20.peg or 903925.3.2646_16.peg or 903925.3.2809_21.peg or 903925.3.2825_21.peg or 903925.3.3485_21.peg or 903925.3.85_21.peg.
- 3-(4-hydroxyphenyl)pyruvate + O2 → CO2 + homogentisate in the cytosol. 4-Hydroxyphenylpyruvate:Oxygen Oxidoreductase (EC 1.13.11.27), encoded by ACINWCA694_RS12480.
- 3-(4-hydroxyphenyl)pyruvate + CoA + Oxidized ferredoxin + H+ ⇌ CO2 + Reduced ferredoxin + 4-Hydroxyphenylacetyl-CoA in the cytosol. indolepyruvate ferredoxin oxidoreductase (hydroxyphenylpyvurate) (EC 1.2.7.8), no gene assigned.
- 4-hydroxyphenylacetate + ATP + CoA ⇌ AMP + 4-Hydroxyphenylacetyl-CoA + Diphosphate in the cytosol. phenylacetate-CoA ligase (hydroxyphenylacetate) (EC 6.2.1.-), no gene assigned.
- NAD+ + Prephenate → 3-(4-hydroxyphenyl)pyruvate + CO2 + NADH in the cytosol. prephenate dehydrogenase (EC 1.3.1.12), encoded by 903925.3.1947_23_6.peg.
- NADP+ + Prephenate → 3-(4-hydroxyphenyl)pyruvate + CO2 + NADPH in the cytosol. PrephenateNADP+ oxidoreductase(decarboxylating) (EC 1.3.1.13), encoded by ACINWCA694_RS14410.
- H2O + O2 + Tyramine → (4-hydroxyphenyl)acetaldehyde + Hydrogen peroxide + Ammonium in the cytosol. Tyramine:Oxygen Oxidoreductase (Deaminating) (Flavin-Containing) (Cytosol) (EC 1.4.3.21, 1.4.3.4, 1.4.9.2, 1.4.99.4), encoded by ACINWCA694_RS10610.

Genes: ACINWCA694_RS12480, ACINWCA694_RS13540, 903925.3.1947_23_6.peg, ACINWCA694_RS14410, ACINWCA694_RS10610, 903925.3.1506_21.peg, 903925.3.1572_21.peg, 903925.3.1687_21.peg, 903925.3.1967_21.peg, 903925.3.2091_20.peg, 903925.3.2646_16.peg, 903925.3.2809_21.peg, 903925.3.2825_21.peg, 903925.3.3485_21.peg, 903925.3.85_21.peg